peptidoglycan biosynthesis II (staphylococci) in Streptococcus pneumoniae R6
Subsystem of No description (dengxiao01/model_contorl), a genome-scale metabolic model of Streptococcus pneumoniae R6. It holds 3 reactions and 3 genes.
The model file names no subsystems; reactions are grouped by the subsystem or pathway that their identifiers have in BiGG, VMH, KEGG or MetaCyc, so a group may be only a fragment of its pathway.

1. mnxr109724, EC 2.7.8.13
   UMP + Mur2Ac(oyl-L-Ala-gamma-D-Glu-L-Lys-D-Ala-D-Ala)-di-trans,octa-cis-undecaprenyl diphosphate ⇌ UDP-N-acetyl-alpha-D-muramoyl-L-alanyl-gamma-D-glutamyl-L-lysyl-D-alanyl-D-alanine + di-trans,octa-cis-undecaprenyl phosphate  (generic compartment 1)
   Genes: mraY;spr0305

2. mnxr112348, EC 6.3.5.-, 6.3.5.13
   H(+) + ADP + beta-D-GlcNAc-(1->4)-Mur2Ac(oyl-L-Ala-D-isoglutaminyl-L-Lys-D-Ala-D-Ala)-di-trans,octa-cis-undecaprenyl diphosphate + L-glutamate + phosphate ⇌ L-glutamine + ATP + beta-D-GlcNAc-(1->4)-Mur2Ac(oyl-L-Ala-gamma-D-Glu-L-Lys-D-Ala-D-Ala)-di-trans,octa-cis-undecaprenyl diphosphate + H2O  (generic compartment 1)
   Genes: gatD;spr1444 or murT;spr1443

3. mnxr116864, EC 6.3.5.13
   ATP + beta-D-GlcNAc-(1->4)-Mur2Ac(oyl-L-Ala-gamma-D-Glu-L-Lys-D-Ala-D-Ala)-di-trans,octa-cis-undecaprenyl diphosphate ⇌ ADP + beta-D-GlcNAc-(1->4)-Mur2Ac(oyl-L-Ala-gamma-D-O-P-Glu-L-Lys-D-Ala-D-Ala)-di-trans,octa-cis-undecaprenyl diphosphate  (generic compartment 1)
   Genes: murT;spr1443